JX_bin_10_pep (JianfengLiu1/Biohydrogen_GEMs_iMeta): Fructose and mannose metabolism
Organism: an organism or community that the file does not name
3 reactions and 2 genes.
The model file names no subsystems; reactions are grouped by the subsystem or pathway that their identifiers have in BiGG, VMH, KEGG or MetaCyc, so a group may be only a fragment of its pathway.

- ATP + D-Galactose -> ADP + D-Galactose 6-phosphate + H+ in the cytosol. A6PAG, no gene assigned.
- D-Fructose 1-phosphate <-> Dihydroxyacetone phosphate + D-Glyceraldehyde in the cytosol. D Fructose 1 phosphate D glyceraldehyde 3 phosphate lyase (EC 4.1.2.13), encoded by JX_bin_10_GM000643. Rhea 30851, 30852; KEGG R02568; MetaNetX MNXR99460.
- GTP + H+ + D-Mannose 1-phosphate -> GDP-D-mannose + Diphosphate in the cytosol. Mannose 1 phosphate guanylyltransferase (EC 2.7.7.13), encoded by JX_bin_10_GM000411. Rhea 15229, 15230; KEGG R00885; MetaNetX MNXR101375.